One subsystem of SRR9205562.asm1 (Gibbons-Lab/2021_microbiome_course_data), a genome-scale metabolic model of an organism or community that the file does not name: 55 reactions and 53 genes.
The model file names no subsystems; reactions are grouped by the subsystem or pathway that their identifiers have in BiGG, VMH, KEGG or MetaCyc, so a group may be only a fragment of its pathway.

1. Calcium / sodium antiporter (1:1)
   Calcium [cytosol] + Sodium [periplasm] <=> Calcium [periplasm] + Sodium [cytosol]
   Genes: k141_1_133

2. Copper (Cu+2) ABC transporter (periplasm), EC 3.6.3.4
   ATP [cytosol] + Copper [cytosol] + H2O [cytosol] => ADP [cytosol] + Copper [periplasm] + H+ [cytosol] + Phosphate [cytosol]
   Genes: k141_110_265 or k141_95_76

3. Cyanide sulfurtransferase (periplasmic), EC 2.8.1.1
   Hydrogen cyanide + Thiosulfate => H+ + Sulfite + Thiocyanate  (periplasm)
   Genes: k141_95_52

4. 23dhbsz3  Fe III import
   2-3-dihydroxybenzoylserine trimer-Fe-III [extracellular space] + H+ [periplasm] => 2-3-dihydroxybenzoylserine trimer-Fe-III [periplasm] + H+ [cytosol]
   Genes: k141_87_47

5. 23dhbsz3 Fe III transport via ABC system periplasm
   ATP [cytosol] + 2-3-dihydroxybenzoylserine trimer-Fe-III [periplasm] + H2O [cytosol] => ADP [cytosol] + 2-3-dihydroxybenzoylserine trimer-Fe-III [cytosol] + H+ [cytosol] + Phosphate [cytosol]
   Genes: k141_74_233 and k141_78_14

6. Fe(III)-(2,3-dihydroxybenzoylserine)3 reductase via NADPH
   2 2-3-dihydroxybenzoylserine trimer-Fe-III + NADPH => 2 2-3-dihydroxybenzoylserine trimer + 2 Fe2+ + 3 H+ + NADP+  (cytosol)

7. 23DHBS polymer hydrolase
   2-3-dihydroxybenzoylserine trimer + H2O => 2-3-dihydroxybenzoylserine dimer + 2,3-dihydroxybenzoylserine + H+  (cytosol)

8. 23DHBS polymer hydrolase
   2-3-dihydroxybenzoylserine dimer + H2O => 2 2,3-dihydroxybenzoylserine + H+  (cytosol)

9. Iron (II) transport via ABC system (periplasm)
   ATP [cytosol] + Fe2+ [periplasm] + H2O [cytosol] => ADP [cytosol] + Fe2+ [cytosol] + H+ [cytosol] + Phosphate [cytosol]
   Genes: k141_104_149 or k141_74_56

10. Iron (II) transport in via proton symport (periplasm)
   Fe2+ [periplasm] + H+ [periplasm] => Fe2+ [cytosol] + H+ [cytosol]
   Genes: k141_87_239

11. Iron transport from ferric-dicitrate via ABC system (periplasm)
   ATP [cytosol] + Fe(III)dicitrate [periplasm] + H2O [cytosol] => ADP [cytosol] + 2 Citrate [cytosol] + Iron (Fe3+) [cytosol] + H+ [cytosol] + Phosphate [cytosol]
   Genes: k141_78_13 or (k141_4_59 and k141_78_14) or (k141_74_233 and k141_78_14)

12. Fe-enterobactin transport via ABC system (periplasm), EC 3.6.3.34
   ATP [cytosol] + Fe-enterobactin [periplasm] + H2O [cytosol] => ADP [cytosol] + Fe-enterobactin [cytosol] + H+ [cytosol] + Phosphate [cytosol]
   Genes: k141_74_233 and k141_78_14

13. Fe-enterobactin reduction via nadph
   2 Fe-enterobactin + NADPH => 2 Enterochelin + 2 Fe2+ + H+ + NADP+  (cytosol)

14. Enterochelin transport (secretion periplasm)
   Enterochelin [periplasm] + H+ [periplasm] => Enterochelin [extracellular space] + H+ [cytosol]

15. Ferroxidase, EC 1.16.3.1
   4 Fe2+ + 4 H+ + O2 => 4 Iron (Fe3+) + 2 H2O  (periplasm)

16. Iron (III) transport via ABC system (periplasm to cytoplasm), EC 3.6.3.30
   ATP [cytosol] + Iron (Fe3+) [periplasm] + H2O [cytosol] => ADP [cytosol] + Iron (Fe3+) [cytosol] + H+ [cytosol] + Phosphate [cytosol]
   Genes: k141_23_6 or k141_58_21 or (k141_23_6 and k141_90_6)

17. Hydrogen sulfide oxidation
   Hydrogen sulfide + 2 O2 => 2 H+ + Sulfate  (cytosol)
   Genes: none (spontaneous)

18. Mercury (Hg+2) ABC transporter (periplasm)
   ATP [cytosol] + H2O [cytosol] + Mercury charged 2 [cytosol] => ADP [cytosol] + H+ [cytosol] + Mercury charged 2 [periplasm] + Phosphate [cytosol]
   Genes: k141_95_76

19. Magnesium (+2) transport in via diffusion
   Magnesium [periplasm] => Magnesium [cytosol]
   Genes: k141_11_115 or k141_89_20

20. Magnesium (Mg+2) ABC transporter (ubtake, periplasm), EC 3.6.3.2
   ATP [cytosol] + H2O [cytosol] + Magnesium [periplasm] => ADP [cytosol] + H+ [cytosol] + Magnesium [cytosol] + Phosphate [cytosol]
   Genes: k141_94_74 or k141_95_91 or (k141_11_115 and k141_43_47)

21. Manganese Mn2 transport via ABC system periplasm, EC 3.6.3.35
   ATP [cytosol] + H2O [cytosol] + Manganese [periplasm] => ADP [cytosol] + H+ [cytosol] + Manganese [cytosol] + Phosphate [cytosol]
   Genes: k141_35_136 or k141_50_19 or k141_74_56 or k141_95_275

22. Sodium transport out via proton antiport (cytoplasm to periplasm)
   H+ [periplasm] + Sodium [cytosol] => H+ [cytosol] + Sodium [periplasm]
   Genes: k141_30_47 or k141_44_40 or k141_93_286 or k141_98_87

23. Ammonia reversible transport (periplasm)
   Ammonium [periplasm] <=> Ammonium [cytosol]
   Genes: k141_87_100 (can also be spontaneous)

24. Nitrite transport in via proton symport, reversible (periplasm)
   H+ [periplasm] + Nitrite [periplasm] => H+ [cytosol] + Nitrite [cytosol]
   Genes: k141_11_181

25. O2 transport via diffusion (periplasm)
   O2 [periplasm] <=> O2 [cytosol]
   Genes: none (spontaneous)

26. Phosphate reversible transport via symport (periplasm)
   H+ [periplasm] + Phosphate [periplasm] => H+ [cytosol] + Phosphate [cytosol]
   Genes: k141_30_46

27. Phosphate export via facillated diffusion (periplasm)
   Phosphate [cytosol] => Phosphate [periplasm]
   Genes: k141_95_87

28. Phosphate transport via ABC system (uptake, periplasm), EC 3.6.3.27
   ATP [cytosol] + H2O [cytosol] + Phosphate [periplasm] => ADP [cytosol] + H+ [cytosol] + 2 Phosphate [cytosol]
   Genes: k141_47_47 and k141_47_48 and k141_47_49

29. Salmochelin S4 Fe III transport via ABC system periplasm
   ATP [cytosol] + H2O [cytosol] + Salmochelin-S4-Fe-III [periplasm] => ADP [cytosol] + H+ [cytosol] + Phosphate [cytosol] + Salmochelin-S4-Fe-III [cytosol]
   Genes: k141_74_233 and k141_78_14

30. Salmochelin S4 Fe III reduction Fe III unloading
   Reduced FMN + 2 Salmochelin-S4-Fe-III => 2 Fe2+ + FMN C17H19N4O9P + 4 H+ + 2 Salmochelin-S4  (cytosol)

31. Salmochelin S4 transport secretion periplasm
   H+ [periplasm] + Salmochelin-S4 [periplasm] => H+ [cytosol] + Salmochelin-S4 [extracellular space]

32. Selenite transport via diffusion, cytosol
   Selenite [extracellular space] <=> Selenite [cytosol]

33. Selenatenate transport via ABC system (periplasm)
   ATP [cytosol] + H2O [cytosol] + Selenate [periplasm] => ADP [cytosol] + H+ [cytosol] + Phosphate [cytosol] + Selenate [cytosol]
   Genes: k141_113_74 or k141_4_59

34. SELt
   Selenate [extracellular space] <=> Selenate [cytosol]

35. Selenate transport via proton symport (periplasm)
   2 H+ [periplasm] + Selenate [periplasm] => 2 H+ [cytosol] + Selenate [cytosol]
   Genes: k141_113_74

36. Selenite ABC transporter (periplasm)
   ATP [cytosol] + H2O [cytosol] + Selenite [periplasm] => ADP [cytosol] + H+ [cytosol] + Phosphate [cytosol] + Selenite [cytosol]
   Genes: k141_113_74

37. Selenite transport via proton symport (periplasm)
   H+ [periplasm] + Selenite [periplasm] => H+ [cytosol] + Selenite [cytosol]
   Genes: k141_113_74

38. Sulfate transport in via proton symport (periplasm to cytoplasm)
   H+ [periplasm] + Sulfate [periplasm] => H+ [cytosol] + Sulfate [cytosol]
   Genes: k141_95_189

39. Sulfate transport via ABC system (periplasm), EC 3.6.3.25
   ATP [cytosol] + H2O [cytosol] + Sulfate [periplasm] => ADP [cytosol] + H+ [cytosol] + Phosphate [cytosol] + Sulfate [cytosol]
   Genes: k141_104_83 or k141_113_74 or k141_47_48 or k141_4_59 or k141_74_233 or (k141_104_83 and k141_47_48)

40. Thiosulfate transport via ABC system (periplasm), EC 3.6.3.25
   ATP [cytosol] + H2O [cytosol] + Thiosulfate [periplasm] => ADP [cytosol] + H+ [cytosol] + Phosphate [cytosol] + Thiosulfate [cytosol]
   Genes: k141_113_74 or k141_4_59

41. Cadmium (Cd+2) ABC transporter (periplasm), EC 3.6.3.3, 3.6.3.46
   ATP [cytosol] + Cadmium [cytosol] + H2O [cytosol] => ADP [cytosol] + Cadmium [periplasm] + H+ [cytosol] + Phosphate [cytosol]
   Genes: k141_95_76

42. Cadmium (+2) transport in via permease (no H+)
   Cadmium [periplasm] => Cadmium [cytosol]

43. Chloride transport out via proton antiport (2:1) (periplasm)
   2 Chloride [cytosol] + H+ [periplasm] => 2 Chloride [periplasm] + H+ [cytosol]
   Genes: k141_11_57 or k141_30_33

44. Chloride ion transport in via diffusion (periplasm)
   Chloride [periplasm] => Chloride [cytosol]

45. Cobalt (Co+2) ABC transporter (periplasm)
   ATP [cytosol] + Co2+ [cytosol] + H2O [cytosol] => ADP [cytosol] + Co2+ [periplasm] + H+ [cytosol] + Phosphate [cytosol]
   Genes: k141_4_59 or k141_95_76

46. Cobalt transport in via permease (no H+)
   Co2+ [periplasm] => Co2+ [cytosol]
   Genes: k141_89_20

47. Cobalt II transport via ABC system periplasm I
   ATP [cytosol] + Co2+ [periplasm] + H2O [cytosol] => ADP [cytosol] + Co2+ [cytosol] + H+ [cytosol] + Phosphate [cytosol]
   Genes: k141_4_59 or k141_93_277

48. Potassium ABC transporter (periplasm), EC 3.6.3.10, 3.6.3.12
   ATP [cytosol] + H2O [cytosol] + Potassium [periplasm] => ADP [cytosol] + H+ [cytosol] + Potassium [cytosol] + Phosphate [cytosol]
   Genes: (k141_82_16 and k141_82_17) or (k141_82_15 and k141_82_16 and k141_82_17) or (k141_82_12 and k141_82_15 and k141_82_16 and k141_82_17)

49. Potassium transport out via proton antiport (periplasm)
   H+ [periplasm] + Potassium [cytosol] => H+ [cytosol] + Potassium [periplasm]
   Genes: k141_11_142 or k141_30_47 or k141_30_98 or k141_44_40 or k141_87_284

50. Potassium transport in via proton symport (periplasm)
   H+ [periplasm] + Potassium [periplasm] => H+ [cytosol] + Potassium [cytosol]
   Genes: k141_11_173 or k141_30_16 or k141_43_49 or k141_43_58

51. Nickle (Ni+2) ABC transporter (periplasm), EC 3.6.3.24
   ATP [cytosol] + H2O [cytosol] + Nickel [cytosol] => ADP [cytosol] + H+ [cytosol] + Nickel [periplasm] + Phosphate [cytosol]
   Genes: k141_95_76

52. Nickel (+2) transport in via permease (no H+)
   Nickel [periplasm] => Nickel [cytosol]
   Genes: k141_89_20

53. Nickel transport via ABC system (uptake, periplasm), EC 3.6.3.24
   ATP [cytosol] + H2O [cytosol] + Nickel [periplasm] => ADP [cytosol] + H+ [cytosol] + Nickel [cytosol] + Phosphate [cytosol]
   Genes: k141_4_59 or k141_74_233 or k141_83_19 or k141_93_69 or k141_94_74

54. Zinc (Zn+2) ABC transporter, efflux (periplasm), EC 3.6.3.5
   ATP [cytosol] + H2O [cytosol] + Zinc [cytosol] => ADP [cytosol] + H+ [cytosol] + Phosphate [cytosol] + Zinc [periplasm]
   Genes: k141_95_76

55. Zinc (Zn+2) transport via ABC system (periplasm), EC 3.6.3.5
   ATP [cytosol] + H2O [cytosol] + Zinc [periplasm] => ADP [cytosol] + H+ [cytosol] + Phosphate [cytosol] + Zinc [cytosol]
   Genes: k141_35_136 or k141_95_275 or (k141_74_56 and k141_95_275)

Subsystem: Inorganic Ion Transport and Metabolism